Porphyrin metabolism - Staphylococcus aureus subsp. aureus USA300_FPR3757 (CA-MRSA)
KEGG pathway saa00860
Organism: Staphylococcus aureus subsp. aureus USA300_FPR3757 (CA-MRSA) (Prokaryotes > Bacteria > Bacilli > Staphylococcus)
Genes are placed on KEGG's reference pathway by orthology. The organism may not use every step.
Class: Metabolism > Metabolism of cofactors and vitamins

Heme biosynthesis, bacteria, glutamyl-tRNA => coproporphyrin III => heme (module M00926, complete in this genome):
1) L-Glutamyl-tRNA(Glu) => (S)-4-Amino-5-oxopentanoate. L-Glutamyl-tRNA(Glu) + NADPH + H+ <=> (S)-4-Amino-5-oxopentanoate + tRNA(Glu) + NADP+ (R04109, EC 1.2.1.70). Catalysed by glutamyl-tRNA reductase: hemA (SAUSA300_1619).
2) (S)-4-Amino-5-oxopentanoate => 5-Aminolevulinate. 5-Aminolevulinate <=> (S)-4-Amino-5-oxopentanoate (R02272, EC 5.4.3.8). Catalysed by glutamate-1-semialdehyde 2,1-aminomutase: hemL (SAUSA300_1845), hemL (SAUSA300_1614).
3) 5-Aminolevulinate => Porphobilinogen. 2 5-Aminolevulinate <=> Porphobilinogen + 2 H2O (R00036, EC 4.2.1.24). Catalysed by porphobilinogen synthase: hemB (SAUSA300_1615).
4) Porphobilinogen => Hydroxymethylbilane. 4 Porphobilinogen + H2O <=> Hydroxymethylbilane + 4 Ammonia (R00084, EC 2.5.1.61). Catalysed by hydroxymethylbilane synthase: hemC (SAUSA300_1617).
5) Hydroxymethylbilane => Uroporphyrinogen III. Hydroxymethylbilane <=> Uroporphyrinogen III + H2O (R03165, EC 4.2.1.75). Catalysed by uroporphyrinogen-III synthase: hemD (SAUSA300_1616).
6) Uroporphyrinogen III => Coproporphyrinogen III. Uroporphyrinogen III <=> Coproporphyrinogen III + 4 CO2 (R03197, EC 4.1.1.37). Catalysed by uroporphyrinogen decarboxylase: hemE (SAUSA300_1783).
7) Coproporphyrinogen III => Coproporphyrin III. Coproporphyrinogen III + 3 Oxygen <=> Coproporphyrin III + 3 Hydrogen peroxide (R04178, EC 1.3.3.15). Catalysed by protoporphyrinogen/coproporphyrinogen III oxidase: hemG (SAUSA300_1781).
8) Coproporphyrin III => Fe-coproporphyrin III. Fe-coproporphyrin III + 2 H+ <=> Coproporphyrin III + Fe2+ (R11329, EC 4.99.1.9). Catalysed by protoporphyrin/coproporphyrin ferrochelatase: hemH (SAUSA300_1782).
9) Fe-coproporphyrin III => Heme. Fe-coproporphyrin III + 2 Hydrogen peroxide <=> Heme + 2 CO2 + 4 H2O (R11522, EC 1.3.98.5). Catalysed by hydrogen peroxide-dependent heme synthase: SAUSA300_0569.

Heme biosynthesis, plants and bacteria, glutamate => heme (module M00121, partly present):
1) L-Glutamate => L-Glutamyl-tRNA(Glu). Reaction R05578. No gene is listed for this step.
2) L-Glutamyl-tRNA(Glu) => (S)-4-Amino-5-oxopentanoate. Reaction R04109 (hemA), as in step 1 of module M00926.
3) (S)-4-Amino-5-oxopentanoate => 5-Aminolevulinate. Reaction R02272 (hemL), as in step 2 of module M00926.
4) 5-Aminolevulinate => Porphobilinogen. Reaction R00036 (hemB), as in step 3 of module M00926.
5) Porphobilinogen => Hydroxymethylbilane. Reaction R00084 (hemC), as in step 4 of module M00926.
6) Hydroxymethylbilane => Uroporphyrinogen III. Reaction R03165 (hemD), as in step 5 of module M00926.
7) Uroporphyrinogen III => Coproporphyrinogen III. Reaction R03197 (hemE), as in step 6 of module M00926.
8) Coproporphyrinogen III => Protoporphyrinogen IX. Reaction R03220 or R06895. No gene is listed for this step.
9) Protoporphyrinogen IX => Protoporphyrin. Protoporphyrinogen IX + 3 Oxygen <=> Protoporphyrin + 3 Hydrogen peroxide (R03222, EC 1.3.3.4). Catalysed by protoporphyrinogen/coproporphyrinogen III oxidase: hemG.
10) Protoporphyrin => Heme. Protoporphyrin + Fe2+ <=> Heme + 2 H+ (R00310, EC 4.98.1.1). Catalysed by protoporphyrin/coproporphyrin ferrochelatase: hemH.

Siroheme biosynthesis, glutamyl-tRNA => siroheme (module M00846, partly present):
1) L-Glutamyl-tRNA(Glu) => (S)-4-Amino-5-oxopentanoate. Reaction R04109 (hemA), as in step 1 of module M00926.
2) (S)-4-Amino-5-oxopentanoate => 5-Aminolevulinate. Reaction R02272 (hemL), as in step 2 of module M00926.
3) 5-Aminolevulinate => Porphobilinogen. Reaction R00036 (hemB), as in step 3 of module M00926.
4) Porphobilinogen => Hydroxymethylbilane. Reaction R00084 (hemC), as in step 4 of module M00926.
5) Hydroxymethylbilane => Uroporphyrinogen III. Reaction R03165 (hemD), as in step 5 of module M00926.
6) Uroporphyrinogen III => Precorrin 2. 2 S-Adenosyl-L-methionine + Uroporphyrinogen III <=> 2 S-Adenosyl-L-homocysteine + Precorrin 2 (R03194, EC 2.1.1.107). Catalysed by uroporphyrin-III C-methyltransferase: SAUSA300_2344.
7) Precorrin 2 => Sirohydrochlorin. Precorrin 2 + NAD+ <=> Sirohydrochlorin + NADH + H+ (R03947, EC 1.3.1.76). Catalysed by precorrin-2 dehydrogenase: SAUSA300_2553.
8) Sirohydrochlorin => Siroheme. Reaction R02864. No gene is listed for this step.

Further reactions:
* Uroporphyrinogen I => Coproporphyrinogen I. Uroporphyrinogen I <=> Coproporphyrinogen I + 4 CO2 (R04972, EC 4.1.1.37). Catalysed by uroporphyrinogen decarboxylase: hemE.
* Heme => Heme O. Heme + H2O + trans,trans-Farnesyl diphosphate <=> Heme O + Diphosphate (R07411, EC 2.5.1.141). Catalysed by heme o synthase: cyoE (SAUSA300_1016).
* Heme O => Heme A. Heme O + H2O + 2 Acceptor <=> Heme A + 2 Reduced acceptor (R07412, EC 1.17.99.9). Catalysed by heme a synthase: ctaA (SAUSA300_1015).
* Heme => 5-Oxo-delta-bilirubin + Fe2+. Heme + 5 Reduced acceptor + 4 Oxygen <=> 5-Oxo-delta-bilirubin + Fe2+ + Formaldehyde + 5 Acceptor + 4 H2O (R10468, EC 1.14.99.48). Catalysed by heme oxygenase (staphylobilin-producing): SAUSA300_0168, SAUSA300_1035.

Modules complete in this genome:
* Heme biosynthesis, bacteria, glutamyl-tRNA => coproporphyrin III => heme (M00926)
